Lactobacillus plantarum strain RI-505 (Tjmoutinho/Lactobacillus): Reactions with no subsystem (part 2 of 2)
Organism: Lactiplantibacillus plantarum
279 reactions and 242 genes.

139. 12-methyl-3-oxo-tetra-decanoyl-ACP:NADP+ oxidoreductase, EC 1.1.1.0
   NADPH + H+ + 12-methyl-3-oxo-tetra-decanoyl-ACP → NADP + 12-methyl-3-hydroxy-tetra-decanoyl-ACP  (cytosol)

140. 12-methyl-3-hydroxy-tetra-decanoyl-ACP hydro-lyase, EC 4.2.1.0
   12-methyl-3-hydroxy-tetra-decanoyl-ACP → H2O + 12-methyl-trans-tetra-dec-2-enoyl-ACP  (cytosol)

141. 12-methyl-trans-tetra-dec-2-enoyl-ACP:NAD+ oxidoreductase (A-specific), EC 1.3.1.0
   NADH + H+ + 12-methyl-trans-tetra-dec-2-enoyl-ACP → NAD + 12-methyl-tetra-decanoyl-ACP  (cytosol)
   Genes: 1590_._381_._peg_._725

142. 12-methyl-tetra-decanoyl-ACP:malonyl-[acyl-carrier-protein] C-acyltransferase (decarboxylating), EC 2.3.1.0
   Malonyl-acyl-carrierprotein- + 12-methyl-tetra-decanoyl-ACP → CO2 + ACP + 14-methyl-3-oxo-hexa-decanoyl-ACP  (cytosol)
   Genes: (1590_._381_._peg_._2627 or 1590_._381_._peg_._735) and 1590_._381_._peg_._731

143. 14-methyl-3-oxo-hexa-decanoyl-ACP:NADP+ oxidoreductase, EC 1.1.1.0
   NADPH + H+ + 14-methyl-3-oxo-hexa-decanoyl-ACP → NADP + 14-methyl-3-hydroxy-hexa-decanoyl-ACP  (cytosol)

144. 14-methyl-3-hydroxy-hexa-decanoyl-ACP hydro-lyase, EC 4.2.1.0
   14-methyl-3-hydroxy-hexa-decanoyl-ACP → H2O + 14-methyl-trans-hexa-dec-2-enoyl-ACP  (cytosol)

145. 14-methyl-trans-hexa-dec-2-enoyl-ACP:NAD+ oxidoreductase (A-specific), EC 1.3.1.0
   NADH + H+ + 14-methyl-trans-hexa-dec-2-enoyl-ACP → NAD + 14-methyl-hexa-decanoyl-ACP  (cytosol)
   Genes: 1590_._381_._peg_._725

146. DNA replication
   → DNA replication  (cytosol)
   Genes: 1590_._381_._peg_._1433 and 1590_._381_._peg_._15 and 1590_._381_._peg_._2000 and 1590_._381_._peg_._2409 and 1590_._381_._peg_._2668 and 1590_._381_._peg_._2675 and 1590_._381_._peg_._2787 and 1590_._381_._peg_._2788 and 1590_._381_._peg_._2791 and 1590_._381_._peg_._2792 and 1590_._381_._peg_._2794 and 1590_._381_._peg_._40 and 1590_._381_._peg_._47 and 1590_._381_._peg_._48 and 1590_._381_._peg_._5 and 1590_._381_._peg_._6 and 1590_._381_._peg_._631 and 1590_._381_._peg_._765 and 1590_._381_._peg_._781

147. ATP:guanidinoethyyl-methyl-phosphate phosphotransferase, EC 2.7.3.7
   ATP + Guanidinoethyl methyl phosphate ⇌ ADP + H+ + N'-Phosphoguanidinoethyl methyl phosphate  (cytosol)
   Genes: 1590_._381_._peg_._1013

148. ATP:D-ribose-5-phosphate 1-phosphotransferase, EC 2.7.1.18
   ATP + H+ + ribose-5-phosphate ⇌ ADP + Ribose 1,5-bisphosphate  (cytosol)
   Genes: 1590_._381_._peg_._2553

149. isopentadecanoyl-lipoteichoic acid synthesis (n=24), linked, glucose substituted, EC 2.4.1.52
   24 UDP-glucose + Isopentadecanoyllipoteichoic acid (n=24), linked, unsubstituted ⇌ 24 UDP + Isopentadecanoyllipoteichoic acid (n=24), linked, glucose substituted  (cytosol)
   Genes: 1590_._381_._peg_._2376 or 1590_._381_._peg_._2847 or 1590_._381_._peg_._2848 or 1590_._381_._peg_._2849

150. isohexadecanoyl-phosphatidate cytidylyltransferase, EC 2.7.7.41
   CTP + 1,2-diisohexadecanoyl-sn-glycerol 3-phosphate ⇌ PPi + H+ + CDP-1,2-diisohexadecanoylglycerol  (cytosol)
   Genes: 1590_._381_._peg_._2303

151. rxn03463, EC 2.4.99.8
   CMP-N-acetylneuraminate + GT1a ⇌ CMP + H+ + GQ1  (cytosol)
   Genes: 1590_._381_._peg_._793

152. Lactose galactohydrolase, EC 3.2.1.108, 3.2.1.23
   H2O + LACT ⇌ D-Glucose + Galactose  (cytosol)
   Genes: 1590_._381_._peg_._2451 or 1590_._381_._peg_._2464 or 1590_._381_._peg_._2450 or 1590_._381_._peg_._2464

153. Maltodextrin glucosidase (maltopentaose)
   H2O + Maltopentaose ⇌ D-Glucose + Maltotetraose  (cytosol)
   Genes: 1590_._381_._peg_._896 or 1590_._381_._peg_._911 or 1590_._381_._peg_._914

154. Maltodextrin glucosidase (maltohexaose)
   H2O + Maltohexaose ⇌ D-Glucose + Maltopentaose  (cytosol)
   Genes: 1590_._381_._peg_._896 or 1590_._381_._peg_._911 or 1590_._381_._peg_._914

155. Maltodextrin glucosidase (maltotetraose)
   H2O + Maltotetraose ⇌ D-Glucose + Amylotriose  (cytosol)
   Genes: 1590_._381_._peg_._896 or 1590_._381_._peg_._911 or 1590_._381_._peg_._914

156. D-glucose aldose-ketose-isomerase, EC 5.3.1.5
   D-Glucose ⇌ D-Fructose  (cytosol)
   Genes: 1590_._381_._peg_._2063

157. ATP:D-fructose 6-phosphotransferase, EC 2.7.1.1, 2.7.1.4
   ATP + D-Fructose ⇌ ADP + H+ + D-fructose-6-phosphate  (cytosol)
   Genes: 1590_._381_._peg_._517 or 1590_._381_._peg_._906

158. ITP:D-fructose-6-phosphate 1-phosphotransferase, EC 2.7.1.11
   ITP + D-fructose-6-phosphate ⇌ H+ + IDP + D-fructose-1,6-bisphosphate  (cytosol)
   Genes: 1590_._381_._peg_._2865 or 1590_._381_._peg_._331

159. UTP:D-fructose-6-phosphate 1-phosphotransferase, EC 2.7.1.11
   UTP + D-fructose-6-phosphate ⇌ UDP + H+ + D-fructose-1,6-bisphosphate  (cytosol)
   Genes: 1590_._381_._peg_._2865 or 1590_._381_._peg_._331

160. ADP:D-fructose-6-phosphate 1-phosphotransferase, EC 2.7.1.146
   ADP + D-fructose-6-phosphate ⇌ AMP + 2 H+ + D-fructose-1,6-bisphosphate  (cytosol)
   Genes: 1590_._381_._peg_._2089 or 1590_._381_._peg_._2762

161. CTP:D-fructose-6-phosphate 1-phosphotransferase, EC 2.7.1.11
   CTP + D-fructose-6-phosphate ⇌ H+ + CDP + D-fructose-1,6-bisphosphate  (cytosol)
   Genes: 1590_._381_._peg_._2865 or 1590_._381_._peg_._331

162. D-Mannitol-1-phosphate:NAD+ 5-oxidoreductase, EC 1.1.1.17
   NAD + D-mannitol-1-phosphate ⇌ NADH + H+ + D-fructose-6-phosphate  (cytosol)
   Genes: 1590_._381_._peg_._948 or 1590_._381_._peg_._948

163. D-mannose-6-phosphate aldose-ketose-isomerase, EC 5.3.1.8
   D-mannose-6-phosphate ⇌ D-fructose-6-phosphate  (cytosol)
   Genes: 1590_._381_._peg_._2556

164. D-glucose-6-phosphate aldose-ketose-isomerase, EC 5.3.1.9
   D-glucose-6-phosphate ⇌ D-fructose-6-phosphate  (cytosol)
   Genes: 1590_._381_._peg_._2063

165. Maltodextrin glucosidase (maltoheptaose)
   H2O + Maltoheptaose ⇌ D-Glucose + Maltohexaose  (cytosol)
   Genes: 1590_._381_._peg_._896 or 1590_._381_._peg_._911 or 1590_._381_._peg_._914

166. Gal-beta1->3GalNAc-beta1->4Gal-beta1->4Glc-beta1->1'Cer galactohydrolase, EC 3.2.1.23
   H2O + GA1 ⇌ Galactose + GA2  (cytosol)
   Genes: 1590_._381_._peg_._2464

167. ATP:nucleoside-phosphate phosphotransferase, EC 2.7.4.4
   ATP + Nucleoside phosphate ⇌ ADP + NDP  (cytosol)
   Genes: 1590_._381_._peg_._784

168. myristoyl-lipoteichoic acid synthesis (n=24), unlinked, D-alanine substituted
   24 ATP + 24 D-Alanine + Myristoyllipoteichoic acid (n=24), linked, unsubstituted → 24 PPi + 24 AMP + 50 H+ + Myristoyllipoteichoic acid (n=24), linked, D-alanine substituted  (cytosol)
   Genes: 1590_._381_._peg_._2273

169. L-Serine hydro-lyase (adding homocysteine), EC 4.2.1.22
   L-Serine + Homocysteine ⇌ H2O + Cystathionine  (cytosol)
   Genes: 1590_._381_._peg_._1629 or 1590_._381_._peg_._1629

170. CDP-diacylglycerol synthetase (n-C14:1), EC 2.7.7.41
   CTP + 1,2-ditetradec-7-enoyl-sn-glycerol 3-phosphate ⇌ PPi + H+ + CDP-1,2-ditetradec-7-enoylglycerol  (cytosol)
   Genes: 1590_._381_._peg_._2303

171. NADH dehydrogenase (menaquinone-8 & 0 protons), EC 1.6.5.3
   NADH + H+ + Menaquinone 8 → NAD + Menaquinol 8  (cytosol)
   Genes: 1590_._381_._peg_._1679

172. quinone reductase, EC 1.6.5.2, 1.6.5.3
   NADH + H+ + 2-Demethylmenaquinone 8 → NAD + 2-Demethylmenaquinol 8  (cytosol)
   Genes: 1590_._381_._peg_._1679

173. rxn03185, EC 2.4.99.8
   CMP-N-acetylneuraminate + GD1a ⇌ CMP + H+ + GT1b  (cytosol)
   Genes: 1590_._381_._peg_._793

174. rxn02687, EC 1.1.1.379, 1.2.1.-
   NAD + (R)-Mandelate ⇌ NADH + H+ + Benzoylformate  (cytosol)
   Genes: 1590_._381_._peg_._216

175. ATP:sedoheptulose 1-phosphotransferase, EC 2.7.1.3
   ATP + Volemulose ⇌ ADP + Sedoheptulose 1-phosphate  (cytosol)
   Genes: 1590_._381_._peg_._1069

176. reduced-riboflavin:NAD+ oxidoreductase, EC 1.5.1.30, 1.5.1.41
   NADH + 2 H+ + Riboflavin ⇌ NAD + Reduced riboflavin  (cytosol)
   Genes: 1590_._381_._peg_._796

177. 2-Acetolactate carboxy-lyase, EC 4.1.1.5
   H+ + ALCTT → CO2 + ACTN  (cytosol)
   Genes: 1590_._381_._peg_._2283

178. NAD kinase (dTTP), EC 2.7.1.23
   NAD + TTP ⇌ NADP + H+ + dTDP  (cytosol)
   Genes: 1590_._381_._peg_._711

179. methionyl aminopeptidase
   H2O + gly-pro-L → Glycine + L-Proline  (cytosol)
   Genes: 1590_._381_._peg_._1630 or 1590_._381_._peg_._800

180. isotetradecanoyl-phosphatidate cytidylyltransferase, EC 2.7.7.41
   CTP + 1,2-diisotetradecanoyl-sn-glycerol 3-phosphate ⇌ PPi + H+ + CDP-1,2-diisotetradecanoylglycerol  (cytosol)
   Genes: 1590_._381_._peg_._2303

181. lactate oxidation, EC 1.1.2.3
   L-Lactate + Ubiquinone-8 → Pyruvate + Ubiquinol-8  (cytosol)
   Genes: 1590_._381_._peg_._1091 or 1590_._381_._peg_._1248 or 1590_._381_._peg_._1345 or 1590_._381_._peg_._2528 or 1590_._381_._peg_._259

182. 2-Acetolactate pyruvate-lyase (carboxylating), EC 2.2.1.6
   TPP + ALCTT ⇌ Pyruvate + 2-Hydroxyethyl-ThPP  (cytosol)
   Genes: 1590_._381_._peg_._336

183. Biuret amidohydrolase, EC 3.5.1.84
   H2O + H+ + Biuret ⇌ CO2 + NH3 + Urea  (cytosol)
   Genes: 1590_._381_._peg_._1871 or 1590_._381_._peg_._653

184. D-ribose aldose-ketose-isomerase, EC 5.3.1.20
   D-Ribose ⇌ D-Ribulose  (cytosol)
   Genes: 1590_._381_._peg_._746

185. isopentadecanoyl-lipoteichoic acid synthesis (n=24), unlinked, D-alanine substituted
   24 ATP + 24 D-Alanine + Isopentadecanoyllipoteichoic acid (n=24), linked, unsubstituted → 24 PPi + 24 AMP + 48 H+ + Isopentadecanoyllipoteichoic acid (n=24), linked, D-alanine substituted  (cytosol)
   Genes: 1590_._381_._peg_._2273

186. 14-methyl-trans-pentadec-2-enoyl-ACP:NAD+ oxidoreductase (A-specific), EC 1.3.1.0
   NADH + H+ + 14-methyl-trans-pentadec-2-enoyl-ACP → NAD + 14-methyl-pentadecanoyl-ACP  (cytosol)
   Genes: 1590_._381_._peg_._725

187. Undecaprenyl-diphospho-N-acetylmuramoyl-(N-acetylglucosamine)-, EC 6.3.1.2
   ATP + NH3 + Undecaprenyl-diphospho-N-acetylmuramoyl-(N-acetylglucosamine)-L-alanyl-D-glutamyl-L-lysyl-D-alanyl-D-alanine → ADP + Phosphate + H+ + Undecaprenyl-diphospho-N-acetylmuramoyl-(N-acetylglucosamine)-L-alanyl-D-glutaminyl-L-lysyl-D-alanyl-D-alanine  (cytosol)
   Genes: 1590_._381_._peg_._2172

188. 10-methyl-trans-undec-2-enoyl-ACP:NAD+ oxidoreductase (A-specific), EC 1.3.1.0
   NADH + H+ + 10-methyl-trans-undec-2-enoyl-ACP → NAD + 10-methyl-undecanoyl-ACP  (cytosol)
   Genes: 1590_._381_._peg_._725

189. 10-methyl-undecanoyl-ACP:malonyl-[acyl-carrier-protein] C-acyltransferase (decarboxylating), EC 2.3.1.0
   Malonyl-acyl-carrierprotein- + 10-methyl-undecanoyl-ACP → CO2 + ACP + 12-methyl-3-oxo-tridecanoyl-ACP  (cytosol)
   Genes: (1590_._381_._peg_._2627 or 1590_._381_._peg_._735) and 1590_._381_._peg_._731

190. 6-methyl-trans-hept-2-enoyl-ACP:NAD+ oxidoreductase (A-specific), EC 1.3.1.0
   NADH + H+ + 6-methyl-trans-hept-2-enoyl-ACP → NAD + 6-methyl-heptanoyl-ACP  (cytosol)
   Genes: 1590_._381_._peg_._725

191. 6-methyl-heptanoyl-ACP:malonyl-[acyl-carrier-protein] C-acyltransferase (decarboxylating), EC 2.3.1.0
   Malonyl-acyl-carrierprotein- + 6-methyl-heptanoyl-ACP → CO2 + ACP + 8-methyl-3-oxo-nonanoyl-ACP  (cytosol)
   Genes: (1590_._381_._peg_._2627 or 1590_._381_._peg_._735) and 1590_._381_._peg_._731

192. guanylate kinase (GMP:dATP)
   H+ + dATP + GMP ⇌ GDP + dADP  (cytosol)
   Genes: 1590_._381_._peg_._784

193. rxn03282, EC 1.1.1.1
   NAD + 5beta-Cholestane-3alpha,7alpha,26-triol ⇌ NADH + H+ + 3alpha,7alpha-Dihydroxy-5beta-cholestan-26-al  (cytosol)
   Genes: 1590_._381_._peg_._1696 or 1590_._381_._peg_._1828 or 1590_._381_._peg_._2764 or 1590_._381_._peg_._358 or 1590_._381_._peg_._740

194. Isomaltose 6-alpha-D-glucanohydrolase, EC 3.2.1.10
   H2O + Brachiose → 2 D-Glucose  (cytosol)
   Genes: 1590_._381_._peg_._896 or 1590_._381_._peg_._911 or 1590_._381_._peg_._914

195. RNA transcription
   → RNA transcription  (cytosol)
   Genes: 1590_._381_._peg_._2242 and 1590_._381_._peg_._2296 and 1590_._381_._peg_._2785 and 1590_._381_._peg_._2819 and 1590_._381_._peg_._2820 and 1590_._381_._peg_._293 and 1590_._381_._peg_._324 and 1590_._381_._peg_._325 and 1590_._381_._peg_._766

196. farnesyl-diphosphate:farnesyl-diphosphate farnesyltransferase (4,4'-diapophytoene forming), EC 2.5.1.96
   2 PPi + 2 H+ + Dehydrosqualene → 2 Farnesyldiphosphate  (cytosol)
   Genes: 1590_._381_._peg_._543

197. N-Methylhexanamide amidohydrolase, EC 3.5.1.39
   H2O + N-Methylhexanamide ⇌ Methanamine + Hexanoate  (cytosol)
   Genes: 1590_._381_._peg_._1887

198. CDP-diacylglycerol synthetase (n-C12:0), EC 2.7.7.41
   CTP + 1,2-didodecanoyl-sn-glycerol 3-phosphate ⇌ PPi + H+ + CDP-1,2-didodecanoylglycerol  (cytosol)
   Genes: 1590_._381_._peg_._2303

199. alpha-D-Hexose 1-phosphate 1,6-phosphomutase, EC 5.4.2.2
   alpha-D-Hexose 1-phosphate ⇌ alpha-D-Hexose 6-phosphate  (cytosol)
   Genes: 1590_._381_._peg_._2814 or 1590_._381_._peg_._2842

200. aldehyde dehydrogenase (aminoacetaldehyde, NAD)
   H2O + NAD + Aminoacetaldehyde → NADH + Glycine + 2 H+  (cytosol)
   Genes: 1590_._381_._peg_._2827

201. Acetyl-CoA:maltose O-acetyltransferase, EC 2.3.1.79
   Acetyl-CoA + Maltose → CoA + Acetyl-maltose  (cytosol)
   Genes: 1590_._381_._peg_._2721

202. isotetradecanoyl-lipoteichoic acid synthesis (n=24), unlinked, D-alanine substituted
   24 ATP + 24 D-Alanine + Isotetradecanoyllipoteichoic acid (n=24), linked, unsubstituted → 24 PPi + 24 AMP + 48 H+ + Isotetradecanoyllipoteichoic acid (n=24), linked, D-alanine substituted  (cytosol)
   Genes: 1590_._381_._peg_._2273

203. aminopeptidase, EC 3.4.13.18
   H2O + Ala-Leu → L-Alanine + L-Leucine  (cytosol)
   Genes: 1590_._381_._peg_._1630 or 1590_._381_._peg_._800

204. Secondary_alcohol:NAD+ oxidoreductase, EC 1.1.1.1
   NAD + Secondary alcohol ⇌ NADH + H+ + Ketone  (cytosol)
   Genes: 1590_._381_._peg_._1696 or 1590_._381_._peg_._1828 or 1590_._381_._peg_._2764 or 1590_._381_._peg_._358 or 1590_._381_._peg_._740

205. myristoyl-lipoteichoic acid synthesis (n=24), linked, glucose substituted, EC 2.4.1.52
   24 UDP-glucose + Myristoyllipoteichoic acid (n=24), linked, unsubstituted ⇌ 24 UDP + Myristoyllipoteichoic acid (n=24), linked, glucose substituted  (cytosol)
   Genes: 1590_._381_._peg_._2376 or 1590_._381_._peg_._2847 or 1590_._381_._peg_._2848 or 1590_._381_._peg_._2849

206. Protein biosynthesis
   → Protein biosynthesis  (cytosol)
   Genes: (1590_._381_._peg_._1127 or 1590_._381_._peg_._330) and (1590_._381_._peg_._131 or 1590_._381_._peg_._1505) and (1590_._381_._peg_._2183 or 1590_._381_._peg_._2650) and 1590_._381_._peg_._1079 and 1590_._381_._peg_._1084 and 1590_._381_._peg_._1118 and 1590_._381_._peg_._1155 and 1590_._381_._peg_._1174 and 1590_._381_._peg_._1428 and 1590_._381_._peg_._1429 and 1590_._381_._peg_._1430 and 1590_._381_._peg_._2001 and 1590_._381_._peg_._2003 and 1590_._381_._peg_._2004 and 1590_._381_._peg_._2113 and 1590_._381_._peg_._2192 and 1590_._381_._peg_._2193 and 1590_._381_._peg_._2244 and 1590_._381_._peg_._2245 and 1590_._381_._peg_._2252 and 1590_._381_._peg_._2259 and 1590_._381_._peg_._2260 and 1590_._381_._peg_._2308 and 1590_._381_._peg_._2499 and 1590_._381_._peg_._2507 and 1590_._381_._peg_._2644 and 1590_._381_._peg_._2645 and 1590_._381_._peg_._2655 and 1590_._381_._peg_._2656 and 1590_._381_._peg_._2786 and 1590_._381_._peg_._279 and 1590_._381_._peg_._2793 and 1590_._381_._peg_._2795 and 1590_._381_._peg_._2797 and 1590_._381_._peg_._280 and 1590_._381_._peg_._2853 and 1590_._381_._peg_._292 and 1590_._381_._peg_._294 and 1590_._381_._peg_._295 and 1590_._381_._peg_._2960 and 1590_._381_._peg_._299 and 1590_._381_._peg_._300 and 1590_._381_._peg_._301 and 1590_._381_._peg_._302 and 1590_._381_._peg_._303 and 1590_._381_._peg_._304 and 1590_._381_._peg_._305 and 1590_._381_._peg_._306 and 1590_._381_._peg_._307 and 1590_._381_._peg_._308 and 1590_._381_._peg_._309 and 1590_._381_._peg_._310 and 1590_._381_._peg_._311 and 1590_._381_._peg_._312 and 1590_._381_._peg_._313 and 1590_._381_._peg_._314 and 1590_._381_._peg_._315 and 1590_._381_._peg_._316 and 1590_._381_._peg_._317 and 1590_._381_._peg_._318 and 1590_._381_._peg_._321 and 1590_._381_._peg_._322 and 1590_._381_._peg_._629 and 1590_._381_._peg_._630 and 1590_._381_._peg_._682 and 1590_._381_._peg_._705 and 1590_._381_._peg_._757 and 1590_._381_._peg_._761 and 1590_._381_._peg_._772 and 1590_._381_._peg_._780 and 1590_._381_._peg_._801 and 1590_._381_._peg_._803 and 1590_._381_._peg_._962

207. aldehyde dehydrogenase (glyoxylate, NAD)
   H2O + NAD + Glyoxalate ⇌ NADH + 2 H+ + Oxalate  (cytosol)
   Genes: 1590_._381_._peg_._2827

208. CDP-diacylglycerol synthetase (n-C16:1), EC 2.7.7.41
   CTP + 1,2-dihexadec-9-enoyl-sn-glycerol 3-phosphate ⇌ PPi + H+ + CDP-1,2-dihexadec-9-enoylglycerol  (cytosol)
   Genes: 1590_._381_._peg_._2303

209. anteisopentadecanoyl-phosphatidate cytidylyltransferase, EC 2.7.7.41
   CTP + 1,2-dianteisopentadecanoyl-sn-glycerol 3-phosphate ⇌ PPi + H+ + CDP-1,2-dianteisopentadecanoylglycerol  (cytosol)
   Genes: 1590_._381_._peg_._2303

210. palmitoyl-lipoteichoic acid synthesis (n=24), unlinked, D-alanine substituted
   24 ATP + 24 D-Alanine + Palmitoyllipoteichoic acid (n=24), linked, unsubstituted → 24 PPi + 24 AMP + 48 H+ + Palmitoyllipoteichoic acid (n=24), linked, D-alanine substituted  (cytosol)
   Genes: 1590_._381_._peg_._2273

211. isohexadecanoyl-lipoteichoic acid synthesis (n=24), unlinked, D-alanine substituted
   24 ATP + 24 D-Alanine + Isohexadecanoyllipoteichoic acid (n=24), linked, unsubstituted → 24 PPi + 24 AMP + 48 H+ + Isohexadecanoyllipoteichoic acid (n=24), linked, D-alanine substituted  (cytosol)
   Genes: 1590_._381_._peg_._2273

212. Maltodextrin glucosidase (dextrin)
   5 H2O + Dextrin → 6 D-Glucose  (cytosol)
   Genes: 1590_._381_._peg_._896 or 1590_._381_._peg_._911 or 1590_._381_._peg_._914

213. anteisopentadecanoyl-lipoteichoic acid synthesis (n=24), linked, glucose substituted, EC 2.4.1.52
   24 UDP-glucose + Anteisopentadecanoyllipoteichoic acid (n=24), linked, unsubstituted ⇌ 24 UDP + Anteisopentadecanoyllipoteichoic acid (n=24), linked, glucose substituted  (cytosol)
   Genes: 1590_._381_._peg_._2376 or 1590_._381_._peg_._2847 or 1590_._381_._peg_._2848 or 1590_._381_._peg_._2849

214. UDPglucosamine 4-epimerase, EC 5.1.3.16
   UDP-glucosamine ⇌ UDP-galactosamine  (cytosol)
   Genes: 1590_._381_._peg_._1382 or 1590_._381_._peg_._2453 or 1590_._381_._peg_._2679 or 1590_._381_._peg_._611

215. Arbutin 6-phosphate glucohydrolase, EC 3.2.1.86
   H2O + Arbutin-6P ⇌ D-glucose-6-phosphate + Quinol  (cytosol)
   Genes: 1590_._381_._peg_._1168 or 1590_._381_._peg_._1554 or 1590_._381_._peg_._1555 or 1590_._381_._peg_._1809 or 1590_._381_._peg_._2692 or 1590_._381_._peg_._2695 or 1590_._381_._peg_._2696 or 1590_._381_._peg_._426

216. trehalose 6-phosphate:phosphate b-D-glucosyltransferase, EC 2.4.1.216
   Phosphate + Trehalose 6-phosphate ⇌ D-glucose-6-phosphate + beta-D-Glucose 1-phosphate  (cytosol)
   Genes: 1590_._381_._peg_._2815

217. 6-phospho-beta-glucosidase
   H2O + Salicin-6P → D-glucose-6-phosphate + Saligenin  (cytosol)
   Genes: 1590_._381_._peg_._1168 or 1590_._381_._peg_._1554 or 1590_._381_._peg_._1555 or 1590_._381_._peg_._1809 or 1590_._381_._peg_._2692 or 1590_._381_._peg_._2695 or 1590_._381_._peg_._2696 or 1590_._381_._peg_._426

218. citrate oxaloacetate-lyase (forming acetate from the pro-S carboxymethyl group of citrate), EC 4.1.3.6
   Citrate ⇌ Acetate + Oxaloacetate  (cytosol)
   Genes: 1590_._381_._peg_._253 or 1590_._381_._peg_._252 or 1590_._381_._peg_._254

219. ATP:erythritol 4-phosphotransferase, EC 2.7.1.27
   ATP + Phycite ⇌ ADP + D-Erythritol 4-phosphate  (cytosol)
   Genes: 1590_._381_._peg_._1006 or 1590_._381_._peg_._1231

220. 3-Oxooctodecanoyl-ACP:malonyl-[acyl-carrier-protein] C-acyltransferase (decarboxylating), EC 2.3.1.0
   hexadecanoyl-acp + Malonyl-acyl-carrierprotein- → CO2 + ACP + 3-Oxooctodecanoyl-ACP  (cytosol)
   Genes: (1590_._381_._peg_._2627 or 1590_._381_._peg_._735) and 1590_._381_._peg_._731

221. rxn04132
   H2O + 5-Hydroxyisourate → CO2 + H+ + (R)-Allantoin  (cytosol)

222. L-Lactate dehydrogenase (menaquinone), EC 1.1.2.3
   L-Lactate + Menaquinone 8 → Pyruvate + Menaquinol 8  (cytosol)
   Genes: 1590_._381_._peg_._1091 or 1590_._381_._peg_._1248 or 1590_._381_._peg_._1345 or 1590_._381_._peg_._2528 or 1590_._381_._peg_._259

223. anteisopentadecanoyl-lipoteichoic acid synthesis (n=24), unlinked, D-alanine substituted
   24 ATP + 24 D-Alanine + Anteisopentadecanoyllipoteichoic acid (n=24), linked, unsubstituted → 24 PPi + 24 AMP + 47 H+ + Anteisopentadecanoyllipoteichoic acid (n=24), linked, D-alanine substituted  (cytosol)
   Genes: 1590_._381_._peg_._2273

224. ATP:protein-L-histidine N(pi)-phosphotransferase, EC 2.7.13.1
   ATP + Protein histidine ⇌ ADP + H+ + Protein N-pros-phosphohistidine  (cytosol)
   Genes: 1590_._381_._peg_._1676 or 1590_._381_._peg_._2081 or 1590_._381_._peg_._929

225. L-Serine hydro-lyase (adding homocysteine), EC 4.2.1.22
   L-Serine + Selenohomocysteine ⇌ H2O + Selenocystathionine  (cytosol)
   Genes: 1590_._381_._peg_._1629

226. isotetradecanoyl-lipoteichoic acid synthesis (n=24), linked, glucose substituted, EC 2.4.1.52
   24 UDP-glucose + Isotetradecanoyllipoteichoic acid (n=24), linked, unsubstituted ⇌ 24 UDP + Isotetradecanoyllipoteichoic acid (n=24), linked, glucose substituted  (cytosol)
   Genes: 1590_._381_._peg_._2376 or 1590_._381_._peg_._2847 or 1590_._381_._peg_._2848 or 1590_._381_._peg_._2849

227. CDP-diacylglycerol synthetase (n-C18:1), EC 2.7.7.41
   CTP + 1,2-dioctadec-11-enoyl-sn-glycerol 3-phosphate ⇌ PPi + H+ + CDP-1,2-dioctadec-11-enoylglycerol  (cytosol)
   Genes: 1590_._381_._peg_._2303

228. rxn06750, EC 2.4.99.8
   CMP-N-acetylneuraminate + GM2 ⇌ CMP + H+ + GD2  (cytosol)
   Genes: 1590_._381_._peg_._793

229. CDP-diacylglycerol synthetase (n-C16:0), EC 2.7.7.41
   CTP + 1,2-dihexadecanoyl-sn-glycerol 3-phosphate ⇌ PPi + H+ + CDP-1,2-dihexadecanoylglycerol  (cytosol)
   Genes: 1590_._381_._peg_._2303

230. PPTT, EC 2.5.1.-, 2.5.1.33
   Isopentenyldiphosphate + pendp → PPi + H+ + all-trans-Hexaprenyl diphosphate  (cytosol)
   Genes: (1590_._381_._peg_._2346 or 1590_._381_._peg_._291) or 1590_._381_._peg_._290

231. trans-hexaprenyltranstransferase, EC 2.5.1.-, 2.5.1.30
   Isopentenyldiphosphate + all-trans-Hexaprenyl diphosphate → PPi + H+ + all-trans-Heptaprenyl diphosphate  (cytosol)
   Genes: (1590_._381_._peg_._2346 or 1590_._381_._peg_._291) and 1590_._381_._peg_._290

232. rxn12008, EC 2.5.1.-
   Isopentenyldiphosphate + all-trans-Heptaprenyl diphosphate → PPi + H+ + Farnesylfarnesylgeraniol  (cytosol)

233. 4-methyl-trans-pent-2-enoyl-ACP:NAD+ oxidoreductase (A-specific), EC 1.3.1.0
   NADH + H+ + 4-methyl-trans-pent-2-enoyl-ACP → NAD + 4-methyl-pentanoyl-ACP  (cytosol)
   Genes: 1590_._381_._peg_._725

234. 4-methyl-pentanoyl-ACP:malonyl-[acyl-carrier-protein] C-acyltransferase (decarboxylating), EC 2.3.1.0
   Malonyl-acyl-carrierprotein- + 4-methyl-pentanoyl-ACP → CO2 + ACP + 6-methyl-3-oxo-heptanoyl-ACP  (cytosol)
   Genes: (1590_._381_._peg_._2627 or 1590_._381_._peg_._735) and 1590_._381_._peg_._731

235. 12-methyl-trans-tridec-2-enoyl-ACP:NAD+ oxidoreductase (A-specific), EC 1.3.1.0
   NADH + H+ + 12-methyl-trans-tridec-2-enoyl-ACP → NAD + 12-methyl-tridecanoyl-ACP  (cytosol)
   Genes: 1590_._381_._peg_._725

236. 12-methyl-tridecanoyl-ACP:malonyl-[acyl-carrier-protein] C-acyltransferase (decarboxylating), EC 2.3.1.0
   Malonyl-acyl-carrierprotein- + 12-methyl-tridecanoyl-ACP → CO2 + ACP + 14-methyl-3-oxo-pentadecanoyl-ACP  (cytosol)
   Genes: (1590_._381_._peg_._2627 or 1590_._381_._peg_._735) and 1590_._381_._peg_._731

237. [Protein]-L-serine epimerase, EC 5.1.1.16
   Protein serine ⇌ [Protein]-D-serine  (cytosol)
   Genes: 1590_._381_._peg_._2105

238. ADP:D-ribose-5-phosphate adenylyltransferase, EC 2.7.7.35
   ADP + ribose-5-phosphate ⇌ Phosphate + ADPribose  (cytosol)
   Genes: 1590_._381_._peg_._1343 or 1590_._381_._peg_._1371

239. CMP-N-acetylneuraminate:alpha-N-acetylneuraminyl-2,3-beta-D-galactoside alpha-2,8-N-acetylneuraminyltransferase, EC 2.4.99.8
   CMP-N-acetylneuraminate + alpha-N-Acetylneuraminyl-2,3-beta-D-galactosyl-R ⇌ CMP + H+ + alpha-N-Acetylneuraminyl-2,8-alpha-N-acetylneuraminyl-2,3-beta-D- galactosyl-R  (cytosol)
   Genes: 1590_._381_._peg_._793

240. isohexadecanoyl-lipoteichoic acid synthesis (n=24), linked, glucose substituted, EC 2.4.1.52
   24 UDP-glucose + Isohexadecanoyllipoteichoic acid (n=24), linked, unsubstituted ⇌ 24 UDP + Isohexadecanoyllipoteichoic acid (n=24), linked, glucose substituted  (cytosol)
   Genes: 1590_._381_._peg_._2376 or 1590_._381_._peg_._2847 or 1590_._381_._peg_._2848 or 1590_._381_._peg_._2849

241. Lysolecithin 2,3-acylmutase, EC 5.4.1.1
   3-Lysolecithin ⇌ 2-Lysolecithin  (cytosol)
   Genes: 1590_._381_._peg_._1948

242. ADP:alpha-D-aldose-1-phosphate adenylyltransferase, EC 2.7.7.36
   ADP + beta-L-Aldose 1-phosphate ⇌ Phosphate + H+ + ADP-aldose  (cytosol)
   Genes: 1590_._381_._peg_._2951

243. isopentadecanoyl-phosphatidate cytidylyltransferase, EC 2.7.7.41
   CTP + 1,2-diisopentadecanoyl-sn-glycerol 3-phosphate ⇌ PPi + H+ + CDP-1,2-diisopentadecanoylglycerol  (cytosol)
   Genes: 1590_._381_._peg_._2303

244. Dihydrolipoamide:NAD+ oxidoreductase, EC 1.8.1.4
   NAD + Dihydrolipoamide ⇌ NADH + H+ + Lipoamide  (cytosol)
   Genes: 1590_._381_._peg_._649

245. 6-phospho-beta-D-glucosyl-(1->4)-D-glucose 6-phosphoglucohydrolase, EC 3.2.1.86
   H2O + cellobiose 6-phoshate → D-Glucose + D-glucose-6-phosphate  (cytosol)
   Genes: (1590_._381_._peg_._1168 or 1590_._381_._peg_._1554 or 1590_._381_._peg_._1555 or 1590_._381_._peg_._1809 or 1590_._381_._peg_._2692 or 1590_._381_._peg_._2695 or 1590_._381_._peg_._2696 or 1590_._381_._peg_._426) or (1590_._381_._peg_._1168 or 1590_._381_._peg_._1554 or 1590_._381_._peg_._1555 or 1590_._381_._peg_._1809 or 1590_._381_._peg_._2692 or 1590_._381_._peg_._2695 or 1590_._381_._peg_._2696 or 1590_._381_._peg_._426)

246. 8-methyl-trans-non-2-enoyl-ACP:NAD+ oxidoreductase (A-specific), EC 1.3.1.0
   NADH + H+ + 8-methyl-trans-non-2-enoyl-ACP → NAD + 8-methyl-nonanoyl-ACP  (cytosol)
   Genes: 1590_._381_._peg_._725

247. 8-methyl-nonanoyl-ACP:malonyl-[acyl-carrier-protein] C-acyltransferase (decarboxylating), EC 2.3.1.0
   Malonyl-acyl-carrierprotein- + 8-methyl-nonanoyl-ACP → CO2 + ACP + 10-methyl-3-oxo-undecanoyl-ACP  (cytosol)
   Genes: (1590_._381_._peg_._2627 or 1590_._381_._peg_._735) and 1590_._381_._peg_._731

248. Undecaprenyl-diphospho-N-acetylmuramoyl-(N-acetylglucosamine)-, EC 6.3.1.2
   ATP + NH3 + Undecaprenyl-diphospho-N-acetylmuramoyl--N-acetylglucosamine-L-ala-D-glu-meso-2-6-diaminopimeloyl-D-ala-D-ala → ADP + Phosphate + H+ + Undecaprenyl-diphospho-N-acetylmuramoyl-(N-acetylglucosamine)-L-alanyl-D-glutaminyl-meso-2,6-diaminopimeloyl-D-alanyl-D-alanine  (cytosol)
   Genes: 1590_._381_._peg_._2172

249. adenylate kinase (Inorganic triphosphate)
   AMP + Triphosphate ⇌ ADP + PPi  (cytosol)
   Genes: 1590_._381_._peg_._297

250. rxn04133
   H2O + 5-Hydroxyisourate → CO2 + H+ + Allantoin  (cytosol)

251. Acetamide amidohydrolase, EC 3.5.1.4
   H2O + Acetamide → NH3 + Acetate  (cytosol)
   Genes: 1590_._381_._peg_._1175

252. hydrogen peroxide reductase (thioredoxin), EC 1.11.1.-
   H2O2 + trdrd → 2 H2O + trdox  (cytosol)
   Genes: Thioredoxin or Thioredoxin or Thioredoxin

253. trans-Octodec-2-enoyl-ACP:NAD+ oxidoreductase (A-specific), EC 1.3.1.0
   NADH + H+ + trans-Octodec-2-enoyl-ACP → NAD + Octodecanoyl-ACP  (cytosol)
   Genes: 1590_._381_._peg_._725

254. rxn06759, EC 2.4.99.8
   CMP-N-acetylneuraminate + GM1 ⇌ CMP + H+ + GD1b  (cytosol)
   Genes: 1590_._381_._peg_._793

255. CDP-diacylglycerol synthetase (n-C14:0), EC 2.7.7.41
   CTP + 1,2-ditetradecanoyl-sn-glycerol 3-phosphate ⇌ PPi + H+ + CDP-1,2-ditetradecanoylglycerol  (cytosol)
   Genes: 1590_._381_._peg_._2303

256. 2-dehydropantoate formaldehyde-lyase (3-methyl-2-oxobutanoate-forming), EC 2.1.2.11, 4.1.2.12
   2-Dehydropantoate ⇌ Formaldehyde + 3-Methyl-2-oxobutanoate  (cytosol)
   Genes: 1590_._381_._peg_._2150

257. formaldehyde:NAD+ oxidoreductase (mycothiol-formylating), EC 1.2.1.-, 1.2.1.66
   NAD + Formaldehyde + Mycothiol ⇌ NADH + H+ + S-Formylmycothiol  (cytosol)
   Genes: 1590_._381_._peg_._216

258. rxn11584, EC 3.1.8.1
   H2O + Aryl dialkyl phosphate ⇌ H+ + Phenol + Dialkyl phosphate  (cytosol)
   Genes: 1590_._381_._peg_._2681

259. 2-octaprenyl-6-methoxyphenol hydroxylase
   O2 + 2-Octaprenyl-6-methoxyphenol → H2O + 2-Octaprenyl-6-methoxy-1,4-benzoquinone  (cytosol)

260. Adenosine 3',5'-bisphosphate 3'-phosphohydrolase, EC 3.1.3.7
   H2O + Adenosine 3-5-bisphosphate → Phosphate + AMP  (cytosol)

261. CDP-glycerol:poly(glycerophosphate) glycerophosphotransferase, EC 2.7.8.12
   45 CDPglycerol + N-Acetyl-beta-D-mannosaminyl-1,4-N-acetyl-D- glucosaminyldiphosphoundecaprenol → 45 CMP + 45 H+ + Prenol-45n teichoic acid  (cytosol)

262. Poly(glycerol-phosphate) alpha-glucosyltransferase, EC 2.4.1.52
   45 UDP-glucose + Prenol-45n teichoic acid ⇌ 45 UDP + Prenol-45n teichoic acid-glucose substituted  (cytosol)
   Genes: 1590_._381_._peg_._2376 or 1590_._381_._peg_._2847 or 1590_._381_._peg_._2848 or 1590_._381_._peg_._2849

263. D-alanine-poly(phosphoribitol) ligase, EC 6.1.1.13
   45 ATP + 45 D-Alanine + Prenol-45n teichoic acid → 45 PPi + 45 AMP + 90 H+ + Prenol-45n teichoic acid-alanine substituted  (cytosol)
   Genes: 1590_._381_._peg_._2273 and 1590_._381_._peg_._2275 and 1590_._381_._peg_._2276

264. 2-octaprenylphenol hydroxylase
   O2 + 2 2-Octaprenylphenol → 2 2-Octaprenyl-6-hydroxyphenol  (cytosol)

265. TECA4S
   H2O + 30 UDP-glucose + 30 UDP-N-acetyl-D-galactosamine → 30 UDP + 30 H+ + 30 UMP + tcam  (cytosol)

266. Lysophospholipase L2 (2-acylglycerophosphoethanolamine, n-C18:0), EC 3.1.1.5
   H+ + Glycerophosphoethanolamine + ocdca → H2O + 2-Acyl-sn-glycero-3-phosphoethanolamine (n-C18:0)  (cytosol)

267. Phospholipase A1 (phosphatidylethanolamine, n-C18:0) (periplasm), EC 3.1.1.32
   H+ + ocdca + 2-Acyl-sn-glycero-3-phosphoethanolamine (n-C18:0) → H2O + phosphatidylethanolamine dioctadecanoyl  (cytosol)

268. Lysophospholipase L1 (2-acylglycerophosphoglycerol, n-C18:0) (periplasm), EC 3.1.1.5
   H+ + ocdca + Glycerophosphoglycerol → H2O + 1-Acyl-sn-glycero-3-phosphoglycerol octadecanoyl  (cytosol)

269. Phospholipase A2 (phosphatidylglycerol, n-C18:0) (periplasm), EC 3.1.1.4
   H+ + ocdca + 1-Acyl-sn-glycero-3-phosphoglycerol octadecanoyl → H2O + Phosphatidylglycerol dioctadecanoyl  (cytosol)

270. stearoyl-cardiolipin synthase
   2 Phosphatidylglycerol dioctadecanoyl → Glycerol + Stearoylcardiolipin (B. subtilis)  (cytosol)

271. Methyltransferase, EC 2.1.1.-
   S-Adenosyl-L-methionine + Tetrahydropteroyltri-L-glutamate → S-Adenosyl-homocysteine + H+ + 5-Methyltetrahydropteroyltri-L-glutamate  (cytosol)
   Genes: 1590_._381_._peg_._2949 or 1590_._381_._peg_._35

272. S-Adenosyl-L-methionine:unsaturated-phospholipid methyltransferase (methenylating), EC 2.1.1.16
   S-Adenosyl-L-methionine + Phospholipid olefinic fatty acid ⇌ S-Adenosyl-homocysteine + H+ + Phospholipid methylene fatty acid  (cytosol)
   Genes: 1590_._381_._peg_._1468

273. S-adenosylmethione:2-demthylmenaquinone methyltransferase (menaquinone 7)
   S-Adenosyl-homocysteine + H+ + Menaquinone 7 → S-Adenosyl-L-methionine + 2dmmq7  (cytosol)

274. 1,4-dihydroxy-2-naphthoate octaprenyltransferase
   NADH + CO2 + PPi + H+ + 2dmmq7 → NAD + 1-4-Dihydroxy-2-naphthoate + all-trans-Heptaprenyl diphosphate  (cytosol)

275. ADP:alpha-D-aldose-1-phosphate adenylyltransferase, EC 2.7.7.36
   ADP + Glucose-1-phosphate ⇌ Phosphate + ADPglucose  (cytosol)
   Genes: 1590_._381_._peg_._2951

276. glycogen synthase (ADPGlc), EC 2.4.1.21
   ADPglucose + glycogen(n-1) ⇌ ADP + Glycogen  (cytosol)
   Genes: 1590_._381_._peg_._2808

277. 1,4-alpha-glucan-branching enzyme
   Phosphate + Glycogen ⇌ Glucose-1-phosphate + glycogen(n-1)  (cytosol)
   Genes: 1590_._381_._peg_._2809

278. biotin-carboxyl-carrier-protein:carbon-dioxide ligase (ADP-forming), EC 6.3.4.14
   ATP + H2CO3 + Holo-[carboxylase] ⇌ ADP + Phosphate + H+ + Carboxybiotin-carboxyl-carrier protein  (cytosol)
   Genes: (1590_._381_._peg_._1023 or 1590_._381_._peg_._1704) and (1590_._381_._peg_._2629 or 1590_._381_._peg_._728)

279. Acetyl-CoA:carbon-dioxide ligase (ADP-forming), EC 6.4.1.2
   Acetyl-CoA + Carboxybiotin-carboxyl-carrier protein → Malonyl-CoA + Holo-[carboxylase]  (cytosol)
   Genes: (1590_._381_._peg_._2630 or 1590_._381_._peg_._727) and (1590_._381_._peg_._2631 or 1590_._381_._peg_._726)